KBase model GCF_001553955.1: Glycerolipid metabolism
Organism: Faucicola osloensis
3 reactions and 4 genes.
The model file names no subsystems; reactions are grouped by the subsystem or pathway that their identifiers have in BiGG, VMH, KEGG or MetaCyc, so a group may be only a fragment of its pathway.

1. ATP:glycerol 3-phosphotransferase (rxn00615_c0), EC 2.7.1.30
   ATP + Glycerol <-> ADP + H+ + Glycerol-3-phosphate  (cytosol)
   Genes: glpK [AXE82_RS00165]

2. Glycerol:NAD+ oxidoreductase (rxn00763_c0), EC 1.1.1.-, 1.1.1.1, 1.1.1.21
   NAD + Glycerol <-> NADH + H+ + D-Glyceraldehyde  (cytosol)
   Genes: mdh [AXE82_RS00065]

3. D-Glyceraldehyde:NAD+ oxidoreductase (rxn01286_c0), EC 1.2.1.3
   H2O + NAD + D-Glyceraldehyde -> NADH + 2 H+ + Glycerate  (cytosol)
   Genes: AXE82_RS11570 and exaC [AXE82_RS00045]